One subsystem of AGORA2 Bacillus cereus MSX D12, a genome-scale metabolic model of Bacillus cereus MSX D12, version 2.01: 16 reactions and 31 genes.

reaction | equation | compartment | EC | gene rule | PMID
3-deoxy-D-arabino-heptulosonate 7-phosphate synthetase | D-Erythrose 4-phosphate + H2O + Phosphoenolpyruvate => 2-Dehydro-3-deoxy-D-arabino-heptonate 7-phosphate + phosphate | cytosol | 4.1.2.15 | unknown gene and II9_RS13415 and unknown gene | -
3-dehydroquinate synthase | 2-Dehydro-3-deoxy-D-arabino-heptonate 7-phosphate => 3-Dehydroquinate + phosphate | cytosol | 4.2.3.4 | WP_000526830.1 or II9_RS19800 | -
3-dehydroquinate dehydratase, irreversible | 3-Dehydroquinate => 3-Dehydroshikimate + H2O | cytosol | 4.2.1.10 | II9_RS06960 or WP_000757088.1 | -
shikimate dehydrogenase | 3-Dehydroshikimate + H+ + NADPH <=> NADP+ + Shikimate | cytosol | 1.1.1.25 | II9_RS06295 or WP_000812102.1 | -
shikimate kinase | ATP + Shikimate => ADP + H+ + Shikimate 5-phosphate | cytosol | 2.7.1.71 | 1053222.3.1321_1.peg | -
3-phosphoshikimate 1-carboxyvinyltransferase | Phosphoenolpyruvate + Shikimate 5-phosphate <=> 5-O-(1-Carboxyvinyl)-3-phosphoshikimate + phosphate | cytosol | 2.5.1.19 | 1053222.3.2652.peg | -
chorismate synthase | 5-O-(1-Carboxyvinyl)-3-phosphoshikimate => chorismate + phosphate | cytosol | 4.2.3.5 | 1053222.3.2649_9.peg or 1053222.3.3942_9.peg | -
chorismate mutase | chorismate => Prephenate | cytosol | 5.4.99.5 | 1053222.3.2648_10.peg | -
L-arogenate:2-oxoglutarate aminotransferase | L-Arogenate + Oxaloacetate <=> L-aspartate + Prephenate | cytosol | 2.6.1.57 | 1053222.3.1884_21.peg or 1053222.3.2560_21.peg or 1053222.3.2650_17_20.peg or 1053222.3.2650_17_20.peg or 1053222.3.2927_21.peg or 1053222.3.2994_21.peg or 1053222.3.3020_21.peg or 1053222.3.3913_16_21.peg or 1053222.3.3913_16_21.peg or 1053222.3.3940_17_20.peg or 1053222.3.3940_17_20.peg or 1053222.3.653_21.peg | -
prephenate dehydratase | H+ + Prephenate => CO2 + H2O + keto-phenylpyruvate | cytosol | 4.2.1.51 | 1053222.3.1125_13.peg | -
D-Phenylalanine:2-oxoglutarate aminotransferase | 2-Oxoglutarate + D-Phenylalanine <=> D-Glutamate + keto-phenylpyruvate | cytosol | - | WP_000648363.1 or WP_001998631.1 | -
Phenylalanine Transaminase | 2-Oxoglutarate + L-phenylalanine <=> L-glutamate + keto-phenylpyruvate | cytosol | 2.6.1.1, 2.6.1.42, 2.6.1.5, 2.6.1.57, 2.6.1.58, 2.6.1.9 | 1053222.3.1884_21.peg or 1053222.3.2560_21.peg or 1053222.3.2650_17_20.peg or 1053222.3.2650_17_20.peg or 1053222.3.2927_21.peg or 1053222.3.2994_21.peg or 1053222.3.3020_21.peg or 1053222.3.3913_16_21.peg or 1053222.3.3913_16_21.peg or 1053222.3.3940_17_20.peg or 1053222.3.3940_17_20.peg or 1053222.3.653_21.peg | -
Phenylpyruvate:Oxygen Oxidoreductase (Hydroxylating, Decarboxylating) | O2 + keto-phenylpyruvate => 2-Hydroxyphenylacetate + CO2 | cytosol | 1.13.11.27 | (II9_RS26430 or WP_000810913.1) or (WP_000810913.1 or II9_RS26430) | -
3,4-dihydroxy-L-phenylalanine:oxygen oxidoreductase (deaminating) | 2 L-dopa <=> 2 3-(4-hydroxyphenyl)pyruvate + 2 Ammonium | cytosol | - | WP_000495257.1 | -
HMR_6802 | N-methyltyraminium + S-Adenosyl-L-methionine => Hordenine + S-Adenosyl-L-homocysteine + H+ | cytosol | 2.1.1.- | II9_RS21320 or WP_000428849.1 | -
L-Phenylalanine ammonia-lyase | L-phenylalanine <=> trans-Cinnamate + Ammonium | cytosol | - | WP_000631850.1 or II9_RS10190 | -

Subsystem: Phenylalanine metabolism